A KEGG organism pathway
Organism: Helicobacter pylori Lithuania75 (Prokaryotes > Bacteria > Campylobacterota > Helicobacter)
Genes are placed on KEGG's reference pathway by orthology. The organism may not use every step.

Reaction sequence 1:
1. L-Serine => O-Acetyl-L-serine. L-Serine + Acetyl-CoA <=> O-Acetyl-L-serine + CoA (R00586, EC 2.3.1.30). Catalysed by serine O-acetyltransferase: HPLT_06050.
2. O-Acetyl-L-serine + Hydrogen sulfide => L-Cysteine. O-Acetyl-L-serine + Hydrogen sulfide <=> L-Cysteine + Acetate (R00897, EC 2.5.1.47). Catalysed by cysteine synthase: HPLT_00575.

The pathway described above: Sulfur metabolism - Helicobacter pylori Lithuania75
KEGG pathway hph00920
Class: Metabolism > Energy metabolism

Modules complete in this genome:
* Cysteine biosynthesis, serine => cysteine (M00021)
